Pseudomonas putida KT2440 (brsynth/rptools): seed:Purine Utilization/Guanine to Allantoin
Organism: Pseudomonas putida KT2440
3 reactions and 3 genes.

- H(+) + H2O + guanine → NH4(+) + xanthine in the cytoplasm. R77447400 (EC 3.5.4.3), encoded by Q88F18_PSEPK.
- xanthine + H2O + NAD(+) → H(+) + NADH + urate in the cytoplasm. RC632F7CC (EC 1.17.1.4), encoded by Q88F20_PSEPK and Q88F21_PSEPK.
- H2O + hypoxanthine + NAD(+) → H(+) + NADH + xanthine in the cytoplasm. R9716CFA1 (EC 1.17.1.4), encoded by Q88F20_PSEPK and Q88F21_PSEPK.

Genes: Q88F18_PSEPK, Q88F20_PSEPK, Q88F21_PSEPK